One subsystem of AGORA2 Enterococcus faecalis B4638, a genome-scale metabolic model of Enterococcus faecalis B4638, version 2.01: 6 reactions and 7 genes.

reaction | equation | compartment | EC | gene rule | PMID
Ferroxidase | 4 Fe2+ + 4 H+ + O2 → 4 Fe3+ + 2 H2O | cytosol | 1.16.3.1 | SQM_RS20450 or SQM_RS07800 | -
GTP diphosphokinase | ATP + GTP → AMP + Guanosine 3-diphosphate 5-triphosphate + H+ | cytosol | 2.7.6.5 | SQM_RS14375 or SQM_RS17295 | -
5-Nucleotidase (dTMP) | H2O + NMN → phosphate + N-Ribosylnicotinamide | cytosol | 3.1.3.35, 3.1.3.5, 3.1.3.89 | SQM_RS04535 | -
pyrimidine phosphatase | 5-Amino-6-(5-phosphoribitylamino)uracil + H2O → 4-(1-D-Ribitylamino)-5-aminouracil + phosphate | cytosol | 3.1.3.- | 1157408.3.999.peg | -
Riboflavin Kinase | ATP + Riboflavin → ADP + FMN + H+ | cytosol | 2.7.1.26 | 1157408.3.1241_17_19.peg | -
FMN Adenylyltransferase | ATP + FMN + H+ → FAD + Diphosphate | cytosol | 2.7.7.2 | 1157408.3.1241_17_19.peg | -

Genes: SQM_RS20450, SQM_RS07800, 1157408.3.1241_17_19.peg, SQM_RS14375, SQM_RS17295, SQM_RS04535, 1157408.3.999.peg

Subsystem: Vitamin B2 metabolism